Nitrogen metabolism in Parabacteroides distasonis (strain ATCC 8503 / DSM 20701 / NCTC 11152)
Subsystem of Path2Models BMID000000140276, a genome-scale metabolic model of Parabacteroides distasonis (strain ATCC 8503 / DSM 20701 / NCTC 11152). It holds 15 reactions and 28 genes.
The model assigns no subsystems; reactions are grouped by the KEGG pathway of their KEGG reaction, so a group may be only a fragment of its pathway. Arrows are two-way because the pipeline did not curate directions.

- H(+) + L-glutamine zwitterion + ADP + phosphate ⇌ NH4(+) + ATP + L-glutamate in the intracellular. L-Glutamate:ammonia ligase (ADP-forming) (EC 6.3.1.2), encoded by BDI_0320 or BDI_3771 or BDI_3923 or BDI_0820 or MetaCyc_GCNH_320_MONOMER or MetaCyc_GCNH_1013_MONOMER or MetaCyc_GCNH_3765_MONOMER or MetaCyc_GCNH_3917_MONOMER.
- H(+) + 2-oxoglutarate + L-glutamine zwitterion + NADPH ⇌ NADP(+) + 2 L-glutamate in the intracellular. L-Glutamate:NADP+ oxidoreductase (transaminating) (EC 1.4.1.13), encoded by BDI_0325 or BDI_0326 or BDI_3682 or BDI_2026 or BDI_3491 or BDI_3804 or BDI_3809 or BDI_0324 or MetaCyc_GCNH_325_MONOMER or MetaCyc_GCNH_326_MONOMER or MetaCyc_GCNH_3676_MONOMER.
- H(+) + NADH(2-) + 2-oxoglutarate + L-glutamine zwitterion ⇌ NAD(+) + 2 L-glutamate in the intracellular. L-glutamate:NAD+ oxidoreductase (transaminating) (EC 1.4.1.14), encoded by BDI_0325 or BDI_0326 or BDI_3682 or BDI_2026 or BDI_3491 or BDI_3804 or BDI_3809 or BDI_0324 or MetaCyc_GCNH_325_MONOMER or MetaCyc_GCNH_326_MONOMER.
- H2O + NADP(+) + L-glutamate ⇌ H(+) + NH4(+) + 2-oxoglutarate + NADPH in the intracellular. L-Glutamate:NADP+ oxidoreductase (deaminating) (EC 1.4.1.13, 1.4.1.2, 1.4.1.3, 1.4.1.4), encoded by BDI_3804 or BDI_3809 or BDI_0325 or BDI_0326 or BDI_2026 or BDI_3491 or BDI_3682 or MetaCyc_GCNH_325_MONOMER or MetaCyc_GCNH_326_MONOMER or MetaCyc_GCNH_3676_MONOMER or MetaCyc_GCNH_3798_MONOMER or MetaCyc_GCNH_3803_MONOMER.
- H2O + NAD(+) + L-glutamate ⇌ H(+) + NADH(2-) + NH4(+) + 2-oxoglutarate in the intracellular. L-glutamate:NAD+ oxidoreductase (deaminating) (EC 1.4.1.2, 1.4.1.3, 1.4.1.4), encoded by BDI_3804 or BDI_3809 or BDI_0325 or BDI_0326 or BDI_2026 or BDI_3491 or BDI_3682.
- 2 H(+) + 2 reduced ferredoxin + 2-oxoglutarate + L-glutamine zwitterion ⇌ 2 oxidized ferredoxin + 2 L-glutamate in the intracellular. L-glutamate:ferredoxin oxidoreductase (transaminating) (EC 1.4.7.1), encoded by MetaCyc_GCNH_325_MONOMER or MetaCyc_GCNH_326_MONOMER.
- 8 H(+) + 8 reduced ferredoxin + 16 H2O + 16 ATP + dinitrogen ⇌ 2 NH4(+) + 8 oxidized ferredoxin + 16 ADP + 16 phosphate + H2 in the intracellular. reduced ferredoxin:dinitrogen oxidoreductase (ATP-hydrolysing) (EC 1.18.6.1), encoded by BDI_0686.
- 7 H(+) + nitrite + 6 reduced ferredoxin ⇌ NH4(+) + 6 oxidized ferredoxin + 2 H2O in the intracellular. Ammonia:ferredoxin oxidoreductase (EC 1.7.7.1), encoded by BDI_0108 or BDI_0109.
- 6 H(+) + nitrite + 6 ferrocytochrome c ⇌ NH4(+) + 2 H2O + 6 ferricytochrome c in the intracellular. ammonia:ferricytochrome-c oxidoreductase (EC 1.7.2.2), encoded by BDI_0108 or BDI_0109.
- H2O + ATP + 6 a reduced flavodoxin + dinitrogen ⇌ 2 NH4(+) + 6 an oxidized flavodoxin + ADP + phosphate in the intracellular. Reduced flavodoxin:dinitrogen oxidoreductase (ATP-hydrolysing) (EC 1.19.6.1), encoded by BDI_0686.
- 5 H(+) + 3 NADH(2-) + nitrite ⇌ NH4(+) + 2 H2O + 3 NAD(+) in the intracellular. NIRBD-RXN.c (EC 1.6.6.-, 1.7.1.4), encoded by BDI_0108 or BDI_0109.
- 2 H(+) + NADH(2-) + hydroxylamine ⇌ NH4(+) + H2O + NAD(+) in the intracellular. ammonia:NAD+ oxidoreductase (EC 1.7.1.10, 1.7.99.1), encoded by MetaCyc_GCNH_1717_MONOMER.
- 5 H(+) + nitrite + 3 NADPH ⇌ NH4(+) + 2 H2O + 3 NADP(+) in the intracellular. Nitrite reductase (NAD(P)H) (EC 1.7.1.4), encoded by BDI_0108 or BDI_0109.
- 3 H(+) + carbamoyl phosphate(2-) + 2 ADP + phosphate ⇌ CO(2) + NH4(+) + H2O + 2 ATP in the intracellular. Carbon-dioxide:ammonia ligase (ADP-forming,carbamate-phosphorylating) (EC 6.3.4.16), encoded by MetaCyc_GCNH_580_MONOMER.
- H(+) + bicarbonate ⇌ CO(2) + H2O in the intracellular. carbonate hydro-lyase (carbon-dioxide-forming) (EC 1.6.5.4, 4.2.1.1), encoded by BDI_1768 or MetaCyc_GCNH_1764_MONOMER.